AGORA2 Escherichia coli KTE168: Methionine and cysteine metabolism
Organism: Escherichia coli KTE168
30 reactions and 42 genes.

1. homoserine O-succinyltransferase, EC 2.3.1.46
   L-homoserine + Succinyl-CoA -> CoA + O-Succinyl-L-homoserine  (cytosol)
   Genes: 1169399.3.4328.peg

2. O-succinylhomoserine lyase reversible, EC 4.2.99.9
   L-cysteine + O-Succinyl-L-homoserine <-> L-cystathionine + H+ + Succinate  (cytosol)
   Genes: WP_000197201.1 or WKO_RS03370

3. cystathionine b-lyase, EC 4.4.1.8
   L-cystathionine + H2O -> L-homocysteine + Ammonium + Pyruvate  (cytosol)
   Genes: 1169399.3.3228_18.peg

4. Adenosylhomocysteinase, EC 3.3.1.1
   S-Adenosyl-L-homocysteine + H2O <-> Adenosine + L-homocysteine  (cytosol)
   Genes: WKO_RS03915 or WP_000997102.1

5. Cystathionine Beta-Synthase, EC 4.2.1.22
   L-homocysteine + L-serine -> L-cystathionine + H2O  (cytosol)
   Genes: 1169399.3.2588_5.peg or 1169399.3.2594_7.peg

6. Methionine Synthase, EC 2.1.1.13
   5-Methyltetrahydrofolate + L-homocysteine -> H+ + L-methionine + 5,6,7,8-Tetrahydrofolate  (cytosol)
   Genes: 1169399.3.4334.peg

7. Methionine Adenosyltransferase, EC 2.5.1.6
   ATP + H2O + L-methionine -> S-Adenosyl-L-methionine + phosphate + Diphosphate  (cytosol)
   Genes: WKO_RS08755

8. Methyltransferase, EC 2.1.1.-
   5 Methyltetrahydropteroyltri L glutamate + S-Adenosyl-L-homocysteine + H+ <-> S-Adenosyl-L-methionine + Tetrahydropteroyltri L glutamate  (cytosol)
   Genes: WKO_RS03980

9. S-adenosyl-L-methionine:(S)-coclaurine-N-methyltransferase
   S-Adenosyl-L-methionine + (S)-Coclaurine <-> S-Adenosyl-L-homocysteine + H+ + (S)-N-Methylcoclaurine  (cytosol)
   Genes: WP_001286543.1 or WKO_RS15810

10. S-adenosylhomocysteine nucleosidase reversible, EC 3.2.2.9
   S-Adenosyl-L-homocysteine + H2O <-> Adenine + S-Ribosyl-L-homocysteine  (cytosol)
   Genes: WKO_RS22705 and WKO_RS22705

11. S-ribosylhomocysteine cleavage enzyme, EC 4.4.1.21
   S-Ribosyl-L-homocysteine -> 4,5-dihydroxy-2,3-pentanedione + L-homocysteine  (cytosol)
   Genes: WKO_RS10070 or WP_001130208.1

12. 5 methyltetrahydropteroyltriglutamate homocysteine S methyltransferase, EC 2.1.1.14
   5 Methyltetrahydropteroyltri L glutamate + L-homocysteine -> L-methionine + Tetrahydropteroyltri L glutamate  (cytosol)
   Genes: 1169399.3.4128_18.peg

13. methionine g lyase, EC 4.4.1.11
   H2O + L-methionine -> 2-Oxobutanoate + Methanethiol + Ammonium  (cytosol)
   Genes: WKO_RS14060

14. O-succinylhomoserine lyase (elimination), reversible, EC 4.2.99.9
   H2O + O-Succinyl-L-homoserine <-> 2-Oxobutanoate + H+ + Ammonium + Succinate  (cytosol)
   Genes: WKO_RS03370 or WP_000197201.1

15. L-methionine methanethiol-lyase
   L-methionine <-> 2-Aminobut-2-enoate + Methanethiol  (cytosol)
   Genes: WKO_RS14060

16. L-methionine-S-oxide reductase, reversible, EC 1.8.4.13, 1.8.4.14
   L-Methionine Sulfoxide + Reduced thioredoxin <-> H2O + L-methionine + Oxidized thioredoxin  (cytosol)
   Genes: WKO_RS01780

17. cysteine synthase (Thiosulfate), EC 2.5.1.47
   O-Acetyl-L-serine + Reduced thioredoxin + thiosulfate(2-) <-> Acetate + L-cysteine + H+ + Sulfite + Oxidized thioredoxin  (cytosol)
   Genes: WKO_RS11375

18. Cysteine Desulfhydrase, EC 4.4.1.1
   L-cysteine + H2O -> Hydrogen sulfide + Ammonium + Pyruvate  (cytosol)
   Genes: WKO_RS08295 or WP_001314161.1

19. cysteine synthase, EC 2.5.1.47
   O-Acetyl-L-serine + Hydrogen sulfide -> Acetate + L-cysteine + H+  (cytosol)
   Genes: 1169399.3.2588_5.peg or 1169399.3.2594_7.peg

20. Cysteine Transaminase, EC 2.6.1.1, 2.6.1.3
   2-Oxoglutarate + L-cysteine <-> L-glutamate + 3-mercaptopyruvate  (cytosol)
   Genes: WP_000612049.1

21. 2-keto-4-methylthiobutyrate transamination, EC 2.6.1.5, 2.6.1.57
   2-keto-4-methylthiobutyrate + L-glutamate -> 2-Oxoglutarate + L-methionine  (cytosol)
   Genes: WKO_RS20115

22. 3-Mercaptopyruvate:Cyanide Sulfurtransferase, EC 2.8.1.2
   3-mercaptopyruvate + Sulfite -> Pyruvate + thiosulfate(2-)  (cytosol)
   Genes: WKO_RS19335 or WP_000951218.1

23. 3-sulfolactate bisulfite-lyase
   3-Sulfolactate <-> H+ + Pyruvate + Sulfite  (cytosol)
   Genes: WP_001237802.1 or WKO_RS15325

24. 3-Mercaptolactate:NAD+ Oxidoreductase, EC 1.1.1.27
   3-Mercaptolactate + NAD+ <-> H+ + 3-mercaptopyruvate + NADH  (cytosol)
   Genes: WKO_RS21560 or WKO_RS05070

25. 3-Mercaptopyruvate Sulfurtransferase, EC 2.8.1.2
   hydrogen cyanide + 3-mercaptopyruvate -> H+ + Pyruvate + thiocyanate  (cytosol)
   Genes: WP_000951218.1 or WKO_RS19335

26. O-Acetyl-L-homoserine succinate-lyase (adding cysteine), EC 2.5.1.48
   O-Acetyl-L-homoserine + L-cysteine -> Acetate + L-cystathionine + H+  (cytosol)
   Genes: 1169399.3.4257.peg

27. S-adenosyl-L-methionine:S-adenosyl-L-methionine 3-amino-3-carboxypropyltransferase
   3 S-Adenosyl-L-methionine <-> 3 5-Methylthioadenosine + 4 H+ + Nicotianamine  (cytosol)
   Genes: WKO_RS11375

28. RE3009C
   Phosphoadenosine phosphosulfate + Reduced thioredoxin -> 2 H+ + adenosine 3,5-bismonophosphate(4-) + Sulfite + Oxidized thioredoxin  (cytosol)
   Genes: (WKO_RS09715 and unknown gene) or (WP_000526507.1 or WP_000213028.1 or WP_000534662.1)

29. Serine acetyltransferase (EC 2.3.1.30)
   Acetyl-CoA + L-serine -> O-Acetyl-L-serine + CoA  (cytosol)
   Genes: 1169399.3.3910_1.peg or 1169399.3.421_4.peg

30. L-Serine Ammonia-Lyase Ec:4.3.1.17
   L-serine -> Ammonium + Pyruvate  (cytosol)
   Genes: WP_000624295.1 or WP_000622122.1 or ((WKO_RS14560 or WKO_RS07730 or WKO_RS09520) and (WKO_RS09520 or WKO_RS14560 or WKO_RS07730))